A KEGG organism pathway
Organism: Leptolyngbya sp. O-77 (Prokaryotes > Bacteria > Cyanobacteriota > Leptolyngbya)
Projected from a reference pathway through KEGG orthologs, so not all of it need apply to this organism.

Reaction sequence 1
Step 1: Pyruvate => (S)-2-Acetolactate. (S)-2-Acetolactate + CO2 <=> 2 Pyruvate (R00226, EC 2.2.1.6). Catalysed by acetolactate synthase I/II/III large subunit: alsS (O77CONTIG1_01450), ilvB_1 (O77CONTIG1_04517); acetolactate synthase I/III small subunit: ilvH (O77CONTIG1_01278).
Step 2: (S)-2-Acetolactate <=> 3-Hydroxy-3-methyl-2-oxobutanoic acid (R05071, EC 1.1.1.86). Catalysed by ketol-acid reductoisomerase: ilvC (O77CONTIG1_00698).
Step 3: 3-Hydroxy-3-methyl-2-oxobutanoic acid <=> (R)-2,3-Dihydroxy-3-methylbutanoate. (R)-2,3-Dihydroxy-3-methylbutanoate + NADP+ <=> 3-Hydroxy-3-methyl-2-oxobutanoic acid + NADPH + H+ (R04440, EC 1.1.1.86). Catalysed by ketol-acid reductoisomerase: ilvC.
Alternative to steps 2-3: (S)-2-Acetolactate => (R)-2,3-Dihydroxy-3-methylbutanoate. (R)-2,3-Dihydroxy-3-methylbutanoate + NADP+ <=> (S)-2-Acetolactate + NADPH + H+ (R04439, EC 1.1.1.86). Catalysed by ketol-acid reductoisomerase: ilvC.
Step 4: (R)-2,3-Dihydroxy-3-methylbutanoate => 3-Methyl-2-oxobutanoic acid. (R)-2,3-Dihydroxy-3-methylbutanoate <=> 3-Methyl-2-oxobutanoic acid + H2O (R04441, EC 4.2.1.9). Catalysed by dihydroxy-acid dehydratase: ilvD (O77CONTIG1_00686).
Step 5: 3-Methyl-2-oxobutanoic acid => L-Valine. L-Valine + 2-Oxoglutarate <=> 3-Methyl-2-oxobutanoic acid + L-Glutamate (R01214, EC 2.6.1.42). Catalysed by branched-chain amino acid aminotransferase: ilvE (O77CONTIG1_01013).
Step 6: New starting compound: 2-Oxobutanoate => (S)-2-Aceto-2-hydroxybutanoate. Pyruvate + 2-Oxobutanoate <=> (S)-2-Aceto-2-hydroxybutanoate + CO2 (R08648, EC 2.2.1.6). Catalysed by acetolactate synthase I/II/III large subunit: alsS, ilvB_1; acetolactate synthase I/III small subunit: ilvH.
Step 7: (S)-2-Aceto-2-hydroxybutanoate <=> (R)-3-Hydroxy-3-methyl-2-oxopentanoate (R05069, EC 1.1.1.86). Catalysed by ketol-acid reductoisomerase: ilvC.
Step 8: (R)-3-Hydroxy-3-methyl-2-oxopentanoate <=> (R)-2,3-Dihydroxy-3-methylpentanoate. (R)-2,3-Dihydroxy-3-methylpentanoate + NADP+ <=> (R)-3-Hydroxy-3-methyl-2-oxopentanoate + NADPH + H+ (R05068, EC 1.1.1.86). Catalysed by ketol-acid reductoisomerase: ilvC.
Step 9: (R)-2,3-Dihydroxy-3-methylpentanoate => (S)-3-Methyl-2-oxopentanoic acid. (R)-2,3-Dihydroxy-3-methylpentanoate <=> (S)-3-Methyl-2-oxopentanoic acid + H2O (R05070, EC 4.2.1.9). Catalysed by dihydroxy-acid dehydratase: ilvD.
Step 10: (S)-3-Methyl-2-oxopentanoic acid => L-Isoleucine. L-Isoleucine + 2-Oxoglutarate <=> (S)-3-Methyl-2-oxopentanoic acid + L-Glutamate (R02199, EC 2.6.1.42). Catalysed by branched-chain amino acid aminotransferase: ilvE.

Reaction sequence 2
Step 1: 3-Methyl-2-oxobutanoic acid + Acetyl-CoA => alpha-Isopropylmalate. alpha-Isopropylmalate + CoA <=> Acetyl-CoA + 3-Methyl-2-oxobutanoic acid + H2O (R01213, EC 2.3.3.13). Catalysed by 2-isopropylmalate synthase: leuA_1 (O77CONTIG1_00012), leuA_2 (O77CONTIG1_04045).
Step 2: alpha-Isopropylmalate <=> (2R,3S)-3-Isopropylmalate. alpha-Isopropylmalate <=> 2-Isopropylmaleate + H2O (R03968, EC 4.2.1.33). Catalysed by 3-isopropylmalate/(R)-2-methylmalate dehydratase large subunit: leuC (O77CONTIG1_03255); 3-isopropylmalate/(R)-2-methylmalate dehydratase small subunit: leuD1 (O77CONTIG1_03250). Then: (2R,3S)-3-Isopropylmalate <=> 2-Isopropylmaleate + H2O (R04001, EC 4.2.1.33). Catalysed by 3-isopropylmalate/(R)-2-methylmalate dehydratase large subunit: leuC; 3-isopropylmalate/(R)-2-methylmalate dehydratase small subunit: leuD1.
Step 3: (2R,3S)-3-Isopropylmalate => 4-Methyl-2-oxopentanoate. (2R,3S)-3-Isopropylmalate + NAD+ <=> (2S)-2-Isopropyl-3-oxosuccinate + NADH + H+ (R04426, EC 1.1.1.85). Catalysed by 3-isopropylmalate dehydrogenase: leuB_1 (O77CONTIG1_00754). Then: 4-Methyl-2-oxopentanoate + CO2 <=> (2S)-2-Isopropyl-3-oxosuccinate (R01652). Non-enzymatic.

Reaction sequence 3 (genes listed for only part of it)
Step 1: Pyruvate => (R)-2-Methylmalate. Reaction R07399. No gene is listed for this step.
Step 2: (R)-2-Methylmalate => 2-Methylmaleate. (R)-2-Methylmalate <=> 2-Methylmaleate + H2O (R03896, EC 4.2.1.35). Catalysed by 3-isopropylmalate/(R)-2-methylmalate dehydratase large subunit: leuC; 3-isopropylmalate/(R)-2-methylmalate dehydratase small subunit: leuD1.
Step 3: 2-Methylmaleate => D-erythro-3-Methylmalate. 2-Methylmaleate + H2O <=> D-erythro-3-Methylmalate (R03898, EC 4.2.1.35). Catalysed by 3-isopropylmalate/(R)-2-methylmalate dehydratase large subunit: leuC; 3-isopropylmalate/(R)-2-methylmalate dehydratase small subunit: leuD1.
Step 4: D-erythro-3-Methylmalate => 2-Oxobutanoate. 2-Oxobutanoate + CO2 + NADH + H+ <=> D-erythro-3-Methylmalate + NAD+ (R00994, EC 1.1.1.85). Catalysed by 3-isopropylmalate dehydrogenase: leuB_1.

Further reactions
3-Methyl-2-oxobutanoic acid <=> L-Valine. L-Valine + Pyruvate <=> 3-Methyl-2-oxobutanoic acid + L-Alanine (R01215, EC 2.6.1.66). Catalysed by valine--pyruvate aminotransferase: avtA (O77CONTIG1_01246).
L-Leucine <=> 4-Methyl-2-oxopentanoate. L-Leucine + 2-Oxoglutarate <=> 4-Methyl-2-oxopentanoate + L-Glutamate (R01090, EC 2.6.1.42). Catalysed by branched-chain amino acid aminotransferase: ilvE.

The pathway described above: Valine, leucine and isoleucine biosynthesis - Leptolyngbya sp. O-77
KEGG pathway let00290
Class: Metabolism > Amino acid metabolism

Modules complete in this genome
Valine/isoleucine biosynthesis, pyruvate => valine / 2-oxobutanoate => isoleucine (M00019)
Leucine biosynthesis, 2-oxoisovalerate => 2-oxoisocaproate (M00432)
